One subsystem of AGORA2 Enterococcus faecalis B1138, a genome-scale metabolic model of Enterococcus faecalis B1138, version 2.01: 9 reactions and 10 genes.

1. tRNA uracil 4-sulfurtransferase
   Adenylyl-[ThiS protein] + S-sulfanylcysteine-[IscS protein] + NADPH <-> AMP + HS-[IscS protein] + NADP+ + Thiocarboxy-[ThiS protein]  (cytosol)
   Genes: 1157379.3.2236_15.peg

2. thiazole phosphate synthesis
   ATP + L-cysteine + 1-deoxy-D-xylulose 5-phosphate + L-tyrosine -> 4-Hydroxy-benzyl alcohol + 4-Methyl-5-(2-phosphoethyl)-thiazole + L-alanine + AMP + CO2 + H2O + H+ + Diphosphate  (cytosol)
   Genes: unknown genes and (SO1_RS13775 or SO1_RS11820) and unknown genes

3. thiamine-phosphate diphosphorylase, EC 2.5.1.3
   2-Methyl-4-amino-5-hydroxymethylpyrimidine diphosphate + 4-Methyl-5-(2-phosphoethyl)-thiazole + H+ -> Diphosphate + Thiamin monophosphate  (cytosol)
   Genes: SO1_RS14730

4. Thiamine-phosphate diphosphorylase
   2-Methyl-4-amino-5-hydroxymethylpyrimidine diphosphate + 4-Methyl-5-[2-(phosphonooxy)ethyl]-1,3-thiazole-2-carboxylate + 2 H+ <-> CO2 + Diphosphate + Thiamin monophosphate  (cytosol)
   Genes: 1157379.3.2088_5.peg

5. Thiamin Pyrophosphokinase (Ec 2.7.6.2)
   ATP + Thiamin -> AMP + H+ + Thiamine diphosphate  (cytosol)
   Genes: SO1_RS16700

6. thiaminase, EC 3.5.99.2
   H2O + Thiamin -> 4-Amino-5-hydroxymethyl-2-methylpyrimidine + 4-Methyl-5-(2-hydroxyethyl)-thiazole + H+  (cytosol)
   Genes: SO1_RS14685

7. hydroxymethylpyrimidine kinase (ATP), EC 2.7.1.49
   4-Amino-5-hydroxymethyl-2-methylpyrimidine + ATP -> 4-Amino-2-methyl-5-phosphomethylpyrimidine + ADP + H+  (cytosol)
   Genes: SO1_RS14725

8. phosphomethylpyrimidine kinase, EC 2.7.4.7
   4-Amino-2-methyl-5-phosphomethylpyrimidine + ATP -> 2-Methyl-4-amino-5-hydroxymethylpyrimidine diphosphate + ADP  (cytosol)
   Genes: 1157379.3.2087_18.peg

9. hydroxyethylthiazole kinase, EC 2.7.1.50
   4-Methyl-5-(2-hydroxyethyl)-thiazole + ATP -> 4-Methyl-5-(2-phosphoethyl)-thiazole + ADP + H+  (cytosol)
   Genes: SO1_RS14735

Genes: SO1_RS14735, SO1_RS14725, 1157379.3.2087_18.peg, 1157379.3.2236_15.peg, SO1_RS13775, SO1_RS11820, SO1_RS16700, SO1_RS14685, SO1_RS14730, 1157379.3.2088_5.peg

Subsystem: Thiamine metabolism